Burkholderia.gladioli_17_model (LanCong07/maize): Transport, Inner Membrane
Organism: Burkholderia gladioli
35 reactions and 7 genes.
The model file names no subsystems; reactions are grouped by the subsystem or pathway that their identifiers have in BiGG, VMH, KEGG or MetaCyc, so a group may be only a fragment of its pathway.

reaction | equation | compartment | EC | gene rule | PMID
6HNACt1pp: 6 Hydroxy Nicotinic acid transport via proton symport  periplasm | 6-Hydroxynicotinate [periplasm] + H+ [periplasm] → 6-Hydroxynicotinate [cytosol] + H+ [cytosol] | several | - | bin2_SPAdes_re_assembly_contigs_fa_75 | -
ACACt2pp: Acetoacetate transport via proton symport  (periplasm) | Acetoacetate [periplasm] + H+ [periplasm] → Acetoacetate [cytosol] + H+ [cytosol] | several | - | bin2_SPAdes_re_assembly_contigs_fa_92 | -
AIRStpp: Aminoimidazole riboside facilitated transport periplasm | Aminoimidazole-riboside [periplasm] ⇌ Aminoimidazole-riboside [cytosol] | several | - | - | -
ALAALAabcpp: D-alanyl-D-alanine (DalaDala) transport via ABC system (periplasm) | D-Alanyl-D-alanine [periplasm] + ATP [cytosol] + H2O [cytosol] → ADP [cytosol] + D-Alanyl-D-alanine [cytosol] + H+ [cytosol] + Phosphate [cytosol] | several | - | - | -
BUTt2rpp: Butyrate transport via proton symport, reversible (periplasm) | Butyrate (n-C4:0) [periplasm] + H+ [periplasm] → Butyrate (n-C4:0) [cytosol] + H+ [cytosol] | several | - | bin2_SPAdes_re_assembly_contigs_fa_92 | -
CINNMtpp: Cinnamic acid transport  diffusion  periplasm | Trans-Cinnamate [cytosol] ⇌ Trans-Cinnamate [periplasm] | several | - | - | -
CMt2ppi: Chloramphenicol transport via diffusion  periplasm to cytosol | Chloramphenicol [periplasm] → Chloramphenicol [cytosol] | several | - | - | -
CO2tpp: CO2 transporter via diffusion (periplasm) | CO2 [periplasm] ⇌ CO2 [cytosol] | several | - | none (spontaneous) | -
CREATtpp: Creatine transport via proton symport  reversible  periplasm | Creatine cytosol [periplasm] + H+ [periplasm] → Creatine cytosol [cytosol] + H+ [cytosol] | several | - | - | -
DALAabcpp: D-alanine transport via ABC peptide transporter | D-Alanine [periplasm] + ATP [cytosol] + H2O [cytosol] → ADP [cytosol] + D-Alanine [cytosol] + H+ [cytosol] + Phosphate [cytosol] | several | - | - | -
DAPabcpp: M-diaminopimelic acid ABC transport (periplasm) | Meso-2,6-Diaminoheptanedioate [periplasm] + ATP [cytosol] + H2O [cytosol] → Meso-2,6-Diaminoheptanedioate [cytosol] + ADP [cytosol] + H+ [cytosol] + Phosphate [cytosol] | several | - | - | -
FUCtpp: L-fucose transport via proton symport (periplasm) | L-Fucose [periplasm] + H+ [periplasm] → L-Fucose [cytosol] + H+ [cytosol] | several | - | bin2_SPAdes_re_assembly_contigs_fa_101 | -
H2Otpp: H2O transport via diffusion (periplasm) | H2O [periplasm] ⇌ H2O [cytosol] | several | - | none (spontaneous) | -
HEXt2rpp: Hexanoate transport via proton symport, reversible (periplasm) | H+ [periplasm] + Hexanoate (n-C6:0) [periplasm] → H+ [cytosol] + Hexanoate (n-C6:0) [cytosol] | several | - | bin2_SPAdes_re_assembly_contigs_fa_92 | -
INDOLEt2pp: Indole transport via proton symport, irreversible (periplasm) | H+ [periplasm] + Indole [periplasm] → H+ [cytosol] + Indole [cytosol] | several | - | bin2_SPAdes_re_assembly_contigs_fa_7 | -
M_XYLtpp: Passive diffusion | M-Xylene [periplasm] ⇌ M-Xylene [cytosol] | several | - | - | -
NACt1pp: Nicotinic acid transport via proton symport  periplasm | H+ [periplasm] + Nicotinate [periplasm] → H+ [cytosol] + Nicotinate [cytosol] | several | - | bin2_SPAdes_re_assembly_contigs_fa_75 | -
PPALtpp: Propanal transport via channel (periplasm) | Propanal [cytosol] ⇌ Propanal [periplasm] | several | - | - | -
P_XYLtpp: P methyltoluene passive diffusion | P-methyltoluene [periplasm] → P-methyltoluene [cytosol] | several | - | - | -
RHA101tpp: R 3 Hydroxy acid transport diffusion C101   periplasm | 3 Hydroxy 4Z decenic acid [periplasm] ⇌ 3 Hydroxy 4Z decenic acid [cytosol] | several | - | - | -
RHA40tpp: R 3 Hydroxy acid transport diffusion C40   periplasm | (R)-3-Hydroxybutanoate [periplasm] ⇌ (R)-3-Hydroxybutanoate [cytosol] | several | - | - | -
RHAP40tpp: R 3 Hydroxyphenyl acid transport diffusion C40   periplasm | 3 Hydroxyphenylbutanoic acid [periplasm] ⇌ 3 Hydroxyphenylbutanoic acid [cytosol] | several | - | - | -
SKMt2pp: Shikimate transport in via proton symport (periplasm) | H+ [periplasm] + Shikimate [periplasm] → H+ [cytosol] + Shikimate [cytosol] | several | - | bin2_SPAdes_re_assembly_contigs_fa_17 | -
TNTtpp: Trinitrotoluene transport via diffusion  periplasm to cytosol  irreversible | 2 4 6 Trinitrotoluene [periplasm] → 2 4 6 Trinitrotoluene [cytosol] | several | - | - | -
TOLtpp: Toluene transport via diffusion | Toluene [periplasm] → Toluene [cytosol] | several | - | - | -
TTRCYCt2pp: Tetracycline transport | H+ [periplasm] + Tetracycline [periplasm] → H+ [cytosol] + Tetracycline [cytosol] | several | - | - | -
VNLNpp: Vanillinproton symport transport | H+ [periplasm] + Vanillin [periplasm] → H+ [cytosol] + Vanillin [cytosol] | several | - | - | -
XANt2pp: Xanthine transport in via proton symport (periplasm) | H+ [periplasm] + Xanthine [periplasm] → H+ [cytosol] + Xanthine [cytosol] | several | - | bin2_SPAdes_re_assembly_contigs_fa_52 | -
XANtpp: Xanthine reversible transport (periplasm) | Xanthine [periplasm] ⇌ Xanthine [cytosol] | several | - | - | -
ASO4rt2rpp: Arsenate reversible transport via symport (periplasm) | Arsenate [periplasm] + H+ [periplasm] → Arsenate [cytosol] + H+ [cytosol] | several | - | bin2_SPAdes_re_assembly_contigs_fa_51 | -
ASO4t4pp: Arsenate transporter via sodium antiport (periplasm) | Arsenate [cytosol] + Sodium [periplasm] → Arsenate [periplasm] + Sodium [cytosol] | several | - | - | -
CADVtpp: Lysine/Cadaverine antiporter (periplasm) | 1,5-Diaminopentane [cytosol] + H+ [periplasm] + L-Lysine [periplasm] → 1,5-Diaminopentane [periplasm] + H+ [cytosol] + L-Lysine [cytosol] | several | - | - | -
LYSt3pp: L-lysine transport out via proton antiport (cytoplasm to periplasm) | H+ [periplasm] + L-Lysine [cytosol] → H+ [cytosol] + L-Lysine [periplasm] | several | - | - | -
URAt2pp: Uracil transport in via proton symport (periplasm) | H+ [periplasm] + Uracil [periplasm] → H+ [cytosol] + Uracil [cytosol] | several | - | bin2_SPAdes_re_assembly_contigs_fa_52 | -
URAtpp: Uracil export via facillitated diffusion (periplasm) | Uracil [cytosol] → Uracil [periplasm] | several | - | - | -

Genes: bin2_SPAdes_re_assembly_contigs_fa_75, bin2_SPAdes_re_assembly_contigs_fa_92, bin2_SPAdes_re_assembly_contigs_fa_51, bin2_SPAdes_re_assembly_contigs_fa_101, bin2_SPAdes_re_assembly_contigs_fa_7, bin2_SPAdes_re_assembly_contigs_fa_17, bin2_SPAdes_re_assembly_contigs_fa_52